Cardiolipin Biosynthesis CL(20:2(11Z,14Z)/18:0/20:3(11Z,14Z,17Z)/22:5(4Z,7Z,10Z,13Z,16Z)) (SMP0238274)

Organism: Homo sapiens
Category: Metabolite Pathway / Metabolic

Description:
Cardiolipin (CL) is an important component of the inner mitochondrial membrane where it constitutes about 20% of the total lipid composition. It is essential for the optimal function of numerous enzymes that are involved in mitochondrial energy metabolism (Wikipedia). Cardiolipin biosynthesis occurs mainly in the mitochondria, but there also exists an alternative synthesis route for CDP-diacylglycerol that takes place in the endoplasmic reticulum. This second route may supplement this pathway. All membrane-localized enzymes are coloured dark green in the image. First, dihydroxyacetone phosphate (or glycerone phosphate) from glycolysis is used by the cytosolic enzyme glycerol-3-phosphate dehydrogenase [NAD(+)] to synthesize sn-glycerol 3-phosphate. Second, the mitochondrial outer membrane enzyme glycerol-3-phosphate acyltransferase esterifies an acyl-group to the sn-1 position of sn-glycerol 3-phosphate to form 1-acyl-sn-glycerol 3-phosphate (lysophosphatidic acid or LPA). Third, the enzyme 1-acyl-sn-glycerol-3-phosphate acyltransferase converts LPA into phosphatidic acid (PA or 1,2-diacyl-sn-glycerol 3-phosphate) by esterifying an acyl-group to the sn-2 position of the glycerol backbone. PA is then transferred to the inner mitochondrial membrane to continue cardiolipin synthesis. Fourth, magnesium-dependent phosphatidate cytidylyltransferase catalyzes the conversion of PA into CDP-diacylglycerol. Fifth, CDP-diacylglycerol--glycerol-3-phosphate 3-phosphatidyltransferase synthesizes phosphatidylglycerophosphate (PGP). Sixth, phosphatidylglycerophosphatase and protein-tyrosine phosphatase dephosphorylates PGP to form phosphatidylglycerol (PG). Last, cardiolipin synthase catalyzes the synthesis of cardiolipin by transferring a phosphatidyl group from a second CDP-diacylglycerol to PG. It requires a divalent metal cation cofactor.

Reactions among these elements:
1. Dihydroxyacetone phosphate + NADH => Glycerol 3-phosphate + NAD; catalyst: Glycerol-3-phosphate dehydrogenase [NAD(+)], cytoplasmic (GPD1)
2. Eicosadienoyl-CoA + Glycerol 3-phosphate => Coenzyme A + LysoPA(20:2(11Z,14Z)/0:0); catalyst: Glycerol-3-phosphate acyltransferase (GPAM)

Proteins:
Glycerol-3-phosphate dehydrogenase [NAD(+)], cytoplasmic (GPD1, P21695); 1-Acyl-sn-glycerol-3-phosphate acyltransferase epsilon (AGPAT5, Q9NUQ2); Phosphatidate cytidylyltransferase 2 (CDS2, O95674); CDP-diacylglycerol--glycerol-3-phosphate 3-phosphatidyltransferase, mitochondrial (PGS1, Q32NB8); Phosphatidylglycerophosphatase and protein-tyrosine phosphatase 1 (PTPMT1, Q8WUK0); Cardiolipin synthase (CRLS1, Q9UJA2); Glycerol-3-phosphate acyltransferase

Genes in the diagram:
GPAM

Metabolites:
Coenzyme A; Cytidine monophosphate; Cytidine triphosphate; Dihydroxyacetone phosphate; Eicosadienoyl-CoA; Glycerol 3-phosphate; Hydrogen Ion; LysoPA(20:2(11Z,14Z)/0:0); NAD; NADH; PA(20:2(11Z,14Z)/18:0); PG(16:0/16:0); Phosphate; Pyrophosphate; Stearoyl-CoA; Water

References:
PMID 16678169, PMID 21173190, PMID 22409430, PMID 18238778, PMID 16460752, PMID 24549054, PMID 7772607, PMID 14702039, PMID 17974005